Pyruvate metabolism in Saccharomyces cerevisiae S288C
Subsystem of Model Exported from COBRA Toolbox (hongzhonglu/yeast_GEM_multi_omics_analysis), a genome-scale metabolic model of Saccharomyces cerevisiae S288C. It holds 9 reactions and 12 genes.

reaction | equation | compartment | EC | gene rule | PMID
r_0112: acetyl-CoA synthetase | acetate + ATP + CoA -> acetyl-CoA + AMP + diphosphate | cytoplasm | - | ACS1 or ACS2 | -
r_0175: aldehyde dehydrogenase (acetylaldehyde, NADP) | acetaldehyde + H2O + NADP(+) -> acetate + 2 H+ + NADPH | cytoplasm | - | ALD5 or ALD4 | -
r_0543: homocitrate synthase | 2-oxoglutarate + acetyl-CoA + H2O -> CoA + H+ + homocitrate | cytoplasm | - | LYS21 or LYS20 | -
r_0554: hydroxyacylglutathione hydrolase | (R)-S-lactoylglutathione + H2O -> (R)-lactate + glutathione + H+ | cytoplasm | - | GLO4 | -
r_0718: malic enzyme (NAD) | (S)-malate + NAD -> CO2 + NADH + pyruvate | cytoplasm | - | MAE1 | -
r_4755: (R)-2-hydroxyglutarate:pyruvate oxidoreductase | pyruvate + 2-hydroxyglutarate -> (R)-lactate + 2-oxoglutarate | cytoplasm | - | DLD2 or DLD3 | -
r_1838: homocitrate synthase | 2-oxoglutarate + acetyl-CoA + H2O -> CoA + H+ + homocitrate | cytoplasm | - | LYS21 or LYS20 | -
r_0719: malic enzyme (NADP) | (S)-malate + NADP(+) -> CO2 + NADPH + pyruvate | cytoplasm | - | MAE1 | -
r_0958: pyruvate carboxylase | ATP + bicarbonate + pyruvate -> ADP + H+ + oxaloacetate + phosphate | cytoplasm | - | PYC2 or PYC1 | -

Genes: ACS1, ACS2, ALD5, ALD4, LYS21, LYS20, GLO4, MAE1, PYC2, PYC1, DLD2, DLD3